Nucleotide salvage pathway in Streptococcus lutetiensis 033
Subsystem of AGORA 1.03 Streptococcus lutetiensis 033, a genome-scale metabolic model of Streptococcus lutetiensis 033. It holds 4 reactions and 4 genes.

reaction | equation | compartment | EC | gene rule | PMID
Adenine Phosphoribosyltransferase | Adenine + 5-Phospho-alpha-D-ribose 1-diphosphate → AMP + Diphosphate | cytosol | 2.4.2.7, 2.4.2.8 | g.206799.CDS.547 | -
Guanine Phosphoribosyltransferase | Guanine + 5-Phospho-alpha-D-ribose 1-diphosphate → GMP + Diphosphate | cytosol | 2.4.2.22, 2.4.2.7, 2.4.2.8 | g.206799.CDS.309 | -
Hypoxanthine Phosphoribosyltransferase (Hypoxanthine) | Hypoxanthine + 5-Phospho-alpha-D-ribose 1-diphosphate → IMP + Diphosphate | cytosol | 2.4.2.8 | g.206799.CDS.309 | -
uracil phosphoribosyltransferase | 5-Phospho-alpha-D-ribose 1-diphosphate + uracil → Diphosphate + UMP | cytosol | 2.4.2.9 | (g.206799.CDS.1175 or g.206799.CDS.1590) and g.206799.CDS.1590 | -

Genes: g.206799.CDS.547, g.206799.CDS.309, g.206799.CDS.1175, g.206799.CDS.1590